Organism: Rattus norvegicus
Category: Metabolic

## Description
A triglyceride (TG, triacylglycerol, TAG, or triacylglyceride) is an ester derived from glycerol and three fatty acids. Triglycerides are the main constituents of body fat in humans and other animals, as well as vegetable fat. They are also present in the blood to enable the bidirectional transference of adipose fat and blood glucose from the liver, and are a major component of human skin oils (Wikipedia). De novo biosynthesis of triglycerides is also known as the phosphatidic acid pathway, and it is mainly associated with the liver and adipose tissue. All membrane-localized enzymes are coloured dark green in the image. First, dihydroxyacetone phosphate (or glycerone phosphate) from glycolysis is used by the cytosolic enzyme glycerol-3-phosphate dehydrogenase [NAD(+)] to synthesize sn-glycerol 3-phosphate. Second, the mitochondrial outer membrane enzyme glycerol-3-phosphate acyltransferase esterifies an acyl-group to the sn-1 position of sn-glycerol 3-phosphate to form 1-acyl-sn-glycerol 3-phosphate (lysophosphatidic acid or LPA). The next three steps are localized to the endoplasmic reticulum membrane. The enzyme 1-acyl-sn-glycerol-3-phosphate acyltransferase converts LPA into phosphatidic acid (1,2-diacyl-sn-glycerol 3-phosphate) by esterifying an acyl-group to the sn-2 position of the glycerol backbone. Next, magnesium-dependent phosphatidate phosphatase catalyzes the conversion of phosphatidic acid into diacylglycerol. Last, the enzyme diacylglycerol O-acyltransferase synthesizes triacylglycerol from diacylglycerol and a fatty acyl-CoA.

## Steps
1. NADH + Dihydroxyacetone phosphate + Hydrogen Ion => NAD + Glycerol 3-phosphate; catalyst: Glycerol-3-phosphate dehydrogenase [NAD(+)], cytoplasmic (Gpd1l)
2. Anteisopentacosanoyl-CoA + Glycerol 3-phosphate => Coenzyme A + LPA(a-25:0/0:0); catalyst: Glycerol-3-phosphate acyltransferase 2, mitochondrial (Gpat2)
3. Transport: LPA(a-25:0/0:0) [Mitochondrial Outer Membrane] => LPA(a-25:0/0:0) [Endoplasmic Reticulum Membrane]
4. LPA(a-25:0/0:0) + Isododecanoyl-CoA => Coenzyme A + PA(a-25:0/i-12:0); catalyst: 1-acylglycerol-3-phosphate O-acyltransferase 1
5. Water + PA(a-25:0/i-12:0) => DG(a-25:0/i-12:0/0:0) + Phosphate; catalyst: Lipin 2
6. DG(a-25:0/i-12:0/0:0) + Isotridecanoyl-CoA => Coenzyme A + TG(a-25:0/i-12:0/i-13:0); catalyst: Diacylglycerol O-acyltransferase (Dgat1)

## Linked pathways
Glycolysis via Dihydroxyacetone phosphate

## Proteins
Glycerol-3-phosphate dehydrogenase [NAD(+)] (Gpd1l, D3ZAP9); Glycerol-3-phosphate acyltransferase 2, mitochondrial (Gpat2, D3ZI76); 1-acylglycerol-3-phosphate O-acyltransferase 1; Lipin 2; Diacylglycerol O-acyltransferase 1 (Dgat1, Q9ERM3)

## Metabolites
Anteisopentacosanoyl-CoA; Coenzyme A; DG(a-25:0/i-12:0/0:0); Dihydroxyacetone phosphate; Glycerol 3-phosphate; Hydrogen Ion; Isododecanoyl-CoA; Isotridecanoyl-CoA; LPA(a-25:0/0:0); NAD; NADH; PA(a-25:0/i-12:0); Phosphate; TG(a-25:0/i-12:0/i-13:0); Water

Pathway: De Novo Triacylglycerol Biosynthesis TG(a-25:0/i-12:0/i-13:0) (SMP0107160, PW108201)